AGORA2 Bacillus cereus NC7401: Lipopolysaccharide biosynthesis
Organism: Bacillus cereus NC7401
3 reactions and 4 genes.

- D-Glycero-D-manno-heptose 1,7-bisphosphate + H2O → D-Glycero-D-manno-heptose 1-phosphate + phosphate in the cytosol. D-glycero-D-manno-heptose 1,7-bisphosphate phosphatase (EC 3.1.3.82, 3.1.3.83), encoded by BCN_RS11095.
- CTP + 3-Deoxy-D-manno-2-octulosonate → CMP-3-deoxy-D-manno-octulosonate + Diphosphate in the cytosol. 3-deoxy-manno-octulosonate cytidylyltransferase (EC 2.7.7.38), encoded by BCN_RS18485 or WP_000813584.1.
- dTDP-4-dehydro-6-deoxy-L-mannose(2-) + H+ + NADPH ⇌ dTDP-L-rhamnose + NADP+ in the cytosol. dTDP-4-dehydrorhamnose reductase, reversible (EC 1.1.1.133), encoded by BCN_RS06425 or BCN_RS06425.

Genes: BCN_RS11095, BCN_RS18485, WP_000813584.1, BCN_RS06425